Phenylalanine metabolism - Escherichia coli K-12 C3026
KEGG pathway ecoc00360
Organism: Escherichia coli K-12 C3026 (Prokaryotes > Bacteria > Enterobacteria > Escherichia)
Derived from the reference map by orthology, which does not show that the pathway is active here.
Class: Metabolism > Amino acid metabolism

Phenylacetate degradation, phenylaxetate => acetyl-CoA/succinyl-CoA (module M00878, complete in this genome):
Step 1: Phenylacetic acid => Phenylacetyl-CoA. ATP + Phenylacetic acid + CoA <=> AMP + Diphosphate + Phenylacetyl-CoA (R02539, EC 6.2.1.30). Catalysed by phenylacetate-CoA ligase: C3026_08155.
Step 2: Phenylacetyl-CoA => 2-(1,2-Epoxy-1,2-dihydrophenyl)acetyl-CoA. Phenylacetyl-CoA + Oxygen + NADPH + H+ <=> 2-(1,2-Epoxy-1,2-dihydrophenyl)acetyl-CoA + H2O + NADP+ (R09838, EC 1.14.13.149). Catalysed by ring-1,2-phenylacetyl-CoA epoxidase subunit PaaA: paaA (C3026_08105); ring-1,2-phenylacetyl-CoA epoxidase subunit PaaB: paaB (C3026_08110); ring-1,2-phenylacetyl-CoA epoxidase subunit PaaC: C3026_08115; ring-1,2-phenylacetyl-CoA epoxidase subunit PaaD: C3026_08120; ring-1,2-phenylacetyl-CoA epoxidase subunit PaaE: C3026_08125.
Step 3: 2-(1,2-Epoxy-1,2-dihydrophenyl)acetyl-CoA <=> 2-Oxepin-2(3H)-ylideneacetyl-CoA (R09837, EC 5.3.3.18). Catalysed by 2-(1,2-epoxy-1,2-dihydrophenyl)acetyl-CoA isomerase: C3026_08135.
Step 4: 2-Oxepin-2(3H)-ylideneacetyl-CoA => 3-Oxo-5,6-dehydrosuberyl-CoA semialdehyde. 2-Oxepin-2(3H)-ylideneacetyl-CoA + H2O <=> 3-Oxo-5,6-dehydrosuberyl-CoA semialdehyde (R09836, EC 3.3.2.12). Catalysed by oxepin-CoA hydrolase / 3-oxo-5,6-dehydrosuberyl-CoA semialdehyde dehydrogenase: C3026_08100.
Step 5: 3-Oxo-5,6-dehydrosuberyl-CoA semialdehyde => 3-Oxo-5,6-dehydrosuberyl-CoA. 3-Oxo-5,6-dehydrosuberyl-CoA semialdehyde + NADP+ + H2O <=> 3-Oxo-5,6-dehydrosuberyl-CoA + NADPH + H+ (R09820, EC 1.2.1.91). Catalysed by oxepin-CoA hydrolase / 3-oxo-5,6-dehydrosuberyl-CoA semialdehyde dehydrogenase: C3026_08100.
Step 6: 3-Oxo-5,6-dehydrosuberyl-CoA => 5-Carboxy-2-pentenoyl-CoA. 3-Oxo-5,6-dehydrosuberyl-CoA + CoA <=> 5-Carboxy-2-pentenoyl-CoA + Acetyl-CoA (R09839, EC 2.3.1.223). Catalysed by 3-oxo-5,6-didehydrosuberyl-CoA/3-oxoadipyl-CoA thiolase: C3026_08150; 2-(1,2-epoxy-1,2-dihydrophenyl)acetyl-CoA isomerase: C3026_08135.
Step 7: 5-Carboxy-2-pentenoyl-CoA => (3S)-3-Hydroxyadipyl-CoA. 5-Carboxy-2-pentenoyl-CoA + H2O <=> (3S)-3-Hydroxyadipyl-CoA (R06942, EC 4.2.1.17). Catalysed by enoyl-CoA hydratase: C3026_08130.
Step 8: (3S)-3-Hydroxyadipyl-CoA => 3-Oxoadipyl-CoA. (3S)-3-Hydroxyadipyl-CoA + NAD+ <=> 3-Oxoadipyl-CoA + NADH + H+ (R06941, EC 1.1.1.157). Catalysed by 3-hydroxybutyryl-CoA dehydrogenase: C3026_08140.
Step 9: 3-Oxoadipyl-CoA => Succinyl-CoA. Succinyl-CoA + Acetyl-CoA <=> CoA + 3-Oxoadipyl-CoA (R00829, EC 2.3.1.174). Catalysed by 3-oxo-5,6-didehydrosuberyl-CoA/3-oxoadipyl-CoA thiolase: C3026_08150.

Trans-cinnamate degradation, trans-cinnamate => acetyl-CoA (module M00545, complete in this genome):
Step 1: trans-Cinnamate => cis-3-(3-Carboxyethenyl)-3,5-cyclohexadiene-1,2-diol. trans-Cinnamate + Oxygen + NADH + H+ <=> cis-3-(3-Carboxyethenyl)-3,5-cyclohexadiene-1,2-diol + NAD+ (R06783, EC 1.14.12.19). Catalysed by 3-phenylpropionate/trans-cinnamate dioxygenase ferredoxin reductase component: C3026_14080; 3-phenylpropionate/trans-cinnamate dioxygenase subunit alpha: C3026_14060; 3-phenylpropionate/trans-cinnamate dioxygenase subunit beta: C3026_14065; 3-phenylpropionate/trans-cinnamate dioxygenase ferredoxin component: C3026_14070.
Step 2: cis-3-(3-Carboxyethenyl)-3,5-cyclohexadiene-1,2-diol => trans-2,3-Dihydroxycinnamate. cis-3-(3-Carboxyethenyl)-3,5-cyclohexadiene-1,2-diol + NAD+ <=> trans-2,3-Dihydroxycinnamate + NADH + H+ (R06785, EC 1.3.1.87). Catalysed by 2,3-dihydroxy-2,3-dihydrophenylpropionate dehydrogenase: C3026_14075.
Step 3: From the substrate of step 1: trans-Cinnamate => trans-3-Hydroxycinnamate. Reaction R06781. No gene is listed for this step.
Step 4: trans-3-Hydroxycinnamate => trans-2,3-Dihydroxycinnamate. trans-3-Hydroxycinnamate + Oxygen + NADH + H+ <=> trans-2,3-Dihydroxycinnamate + H2O + NAD+ (R06787, EC 1.14.13.127). Catalysed by 3-(3-hydroxy-phenyl)propionate hydroxylase: mhpA (C3026_01710), mhpA (C3026_24870).
Step 5: trans-2,3-Dihydroxycinnamate => 2-Hydroxy-6-ketononatrienedioate. trans-2,3-Dihydroxycinnamate + Oxygen <=> 2-Hydroxy-6-ketononatrienedioate (R06788, EC 1.13.11.16). Catalysed by 2,3-dihydroxyphenylpropionate 1,2-dioxygenase: mhpB (C3026_01715), mhpB (C3026_24875).
Step 6: 2-Hydroxy-6-ketononatrienedioate => 2-Hydroxy-2,4-pentadienoate. 2-Hydroxy-6-ketononatrienedioate + H2O <=> 2-Hydroxy-2,4-pentadienoate + Fumarate (R06789, EC 3.7.1.14). Catalysed by 2-hydroxy-6-oxonona-2,4-dienedioate hydrolase: C3026_01720, C3026_24880.
Step 7: 2-Hydroxy-2,4-pentadienoate => 4-Hydroxy-2-oxopentanoate. 2-Hydroxy-2,4-pentadienoate + H2O <=> 4-Hydroxy-2-oxopentanoate (R02601, EC 4.2.1.80). Catalysed by 2-keto-4-pentenoate hydratase: C3026_24885.
Step 8: 4-Hydroxy-2-oxopentanoate => Acetaldehyde. Acetaldehyde + Pyruvate <=> 4-Hydroxy-2-oxopentanoate (R00750, EC 4.1.3.39). Catalysed by 4-hydroxy 2-oxovalerate aldolase: C3026_01735, C3026_24895.
Step 9: Acetaldehyde <=> Acetyl-CoA. Acetaldehyde + CoA + NAD+ <=> Acetyl-CoA + NADH + H+ (R00228, EC 1.2.1.10). Catalysed by acetaldehyde dehydrogenase: C3026_24890.

Further reactions:
* 3-(2,3-Dihydroxyphenyl)propanoate => 2-Hydroxy-6-oxonona-2,4-diene-1,9-dioate. 3-(2,3-Dihydroxyphenyl)propanoate + Oxygen <=> 2-Hydroxy-6-oxonona-2,4-diene-1,9-dioate (R04376, EC 1.13.11.16). Catalysed by 2,3-dihydroxyphenylpropionate 1,2-dioxygenase: mhpB.
* 2-Hydroxy-6-oxonona-2,4-diene-1,9-dioate => Succinate + 2-Hydroxy-2,4-pentadienoate. 2-Hydroxy-2,4-pentadienoate + Succinate <=> 2-Hydroxy-6-oxonona-2,4-diene-1,9-dioate + H2O (R02603, EC 3.7.1.14). Catalysed by 2-hydroxy-6-oxonona-2,4-dienedioate hydrolase: C3026_01720, C3026_24880.
* 3-(3-Hydroxyphenyl)propanoic acid => 3-(2,3-Dihydroxyphenyl)propanoate. 3-(3-Hydroxyphenyl)propanoic acid + Oxygen + NADH + H+ <=> 3-(2,3-Dihydroxyphenyl)propanoate + H2O + NAD+ (R06786, EC 1.14.13.127). Catalysed by 3-(3-hydroxy-phenyl)propionate hydroxylase: mhpA.
* Phenylpropanoate => cis-3-(Carboxy-ethyl)-3,5-cyclo-hexadiene-1,2-diol. Phenylpropanoate + Oxygen + NADH + H+ <=> cis-3-(Carboxy-ethyl)-3,5-cyclo-hexadiene-1,2-diol + NAD+ (R06782, EC 1.14.12.19). Catalysed by 3-phenylpropionate/trans-cinnamate dioxygenase ferredoxin reductase component: C3026_14080; 3-phenylpropionate/trans-cinnamate dioxygenase subunit alpha: C3026_14060; 3-phenylpropionate/trans-cinnamate dioxygenase subunit beta: C3026_14065; 3-phenylpropionate/trans-cinnamate dioxygenase ferredoxin component: C3026_14070.
* cis-3-(Carboxy-ethyl)-3,5-cyclo-hexadiene-1,2-diol => 3-(2,3-Dihydroxyphenyl)propanoate. cis-3-(Carboxy-ethyl)-3,5-cyclo-hexadiene-1,2-diol + NAD+ <=> 3-(2,3-Dihydroxyphenyl)propanoate + NADH + H+ (R06784, EC 1.3.1.87). Catalysed by 2,3-dihydroxy-2,3-dihydrophenylpropionate dehydrogenase: C3026_14075.
* Phenylacetyl-CoA => Phenylacetic acid. Phenylacetyl-CoA + H2O <=> Phenylacetic acid + CoA (R09840, EC 3.1.2.-). Catalysed by acyl-CoA thioesterase: C3026_08145.
* Phenyllactate <=> Phenylpyruvate. Phenyllactate + NAD+ <=> Phenylpyruvate + NADH + H+ (R01370, EC 1.1.1.237). Catalysed by hydroxycarboxylate dehydrogenase B: C3026_05055.
* Phenylpyruvate <=> L-Phenylalanine. L-Phenylalanine + 2-Oxoglutarate <=> Phenylpyruvate + L-Glutamate (R00694, EC 2.6.1.1, 2.6.1.57, 2.6.1.9). Catalysed by aspartate aminotransferase: C3026_05700; histidinol-phosphate aminotransferase: C3026_11395; aromatic-amino-acid transaminase: C3026_21905.
* D-Phenylalanine => Phenylpyruvate. D-Phenylalanine + H2O + Quinone <=> Phenylpyruvate + Ammonia + Hydroquinone (R01374, EC 1.4.5.1). Catalysed by D-amino-acid dehydrogenase: C3026_07000.
* Phenylacetaldehyde <=> Phenylacetic acid. Phenylacetaldehyde + NAD+ + H2O <=> Phenylacetic acid + NADH + H+ (R02536, EC 1.2.1.39). Catalysed by phenylacetaldehyde dehydrogenase: C3026_08090.
* L-Phenylalanine => N-Acetyl-L-phenylalanine. Acetyl-CoA + L-Phenylalanine <=> CoA + N-Acetyl-L-phenylalanine (R00693, EC 2.3.1.53). Catalysed by L-phenylalanine/L-methionine N-acetyltransferase: C3026_18645.
* L-Phenylalanine => 2-Phenylacetamide. L-Phenylalanine + Oxygen <=> 2-Phenylacetamide + CO2 (R00698, EC 1.11.1.21). Catalysed by catalase-peroxidase: C3026_21305.
* Phenethylamine <=> Phenylacetaldehyde. Phenethylamine + Oxygen + H2O <=> Phenylacetaldehyde + Ammonia + Hydrogen peroxide (R02613, EC 1.4.3.21). Catalysed by primary-amine oxidase: tynA (C3026_08095).
* Phenyllactate <=> Phenylpyruvate. Phenyllactate + NADP+ <=> Phenylpyruvate + NADPH + H+ (R01371, EC 1.1.1.237). Catalysed by hydroxycarboxylate dehydrogenase B: C3026_05055.

Modules complete in this genome:
* Trans-cinnamate degradation, trans-cinnamate => acetyl-CoA (M00545)
* Phenylacetate degradation, phenylaxetate => acetyl-CoA/succinyl-CoA (M00878)
